Histidine metabolism in Bacteroides xylanisolvens SD CC 1b
Subsystem of AGORA2 Bacteroides xylanisolvens SD CC 1b, a genome-scale metabolic model of Bacteroides xylanisolvens SD CC 1b, version 2.01. It holds 14 reactions and 14 genes.

1. ATP phosphoribosyltransferase (ATPPRT), EC 2.4.2.17
   ATP + 5-Phospho-alpha-D-ribose 1-diphosphate → Diphosphate + 1-(5-Phosphoribosyl)-ATP  (cytosol)
   Genes: 702447.3.3011_1.peg
   MetaNetX MNXR68424

2. phosphoribosyl-ATP pyrophosphatase (PRATPP), EC 3.6.1.31
   H2O + 1-(5-Phosphoribosyl)-ATP → H+ + Diphosphate + 1-(5-Phosphoribosyl)-AMP  (cytosol)
   Genes: 702447.3.4777_5_4.peg
   MetaNetX MNXR4426

3. phosphoribosyl-AMP cyclohydrolase (PRAMPC), EC 3.5.4.19
   H2O + 1-(5-Phosphoribosyl)-AMP → 1-(5-Phosphoribosyl)-5-[(5-phosphoribosylamino)methylideneamino]imidazole-4-carboxamide  (cytosol)
   Genes: 702447.3.4777_5_4.peg
   MetaNetX MNXR4424

4. 1-(5-phosphoribosyl)-5-[(5-phosphoribosylamino)methylideneamino)imidazole-4-carboxamide isomerase (PRMICI), EC 5.3.1.16
   1-(5-Phosphoribosyl)-5-[(5-phosphoribosylamino)methylideneamino]imidazole-4-carboxamide ⇌ 5-[(5-phospho-1-deoxyribulos-1-ylamino)methylideneamino]-1-(5-phosphoribosyl)imidazole-4-carboxamide  (cytosol)
   Genes: 702447.3.4775_6.peg
   MetaNetX MNXR4439

5. Imidazole-glycerol-3-phosphate synthase (IG3PS), EC 2.4.2.-
   L-glutamine + 5-[(5-phospho-1-deoxyribulos-1-ylamino)methylideneamino]-1-(5-phosphoribosyl)imidazole-4-carboxamide → 5-Amino-1-(5-Phospho-D-ribosyl)imidazole-4-carboxamide + D-erythro-1-(Imidazol-4-yl)glycerol 3-phosphate + L-glutamate + H+  (cytosol)
   Genes: 702447.3.4774_7.peg
   MetaNetX MNXR31741

6. imidazoleglycerol-phosphate dehydratase (IGPDH), EC 4.2.1.19
   D-erythro-1-(Imidazol-4-yl)glycerol 3-phosphate → H2O + 3-(Imidazol-4-yl)-2-oxopropyl phosphate  (cytosol)
   Genes: 702447.3.3008_11_8.peg
   MetaNetX MNXR3090

7. Histidinol-phosphate aminotransferase (EC 2.6.1.9) (HSTPTr)
   2-Oxoglutarate + L-Histidinol phosphate ⇌ L-glutamate + 3-(Imidazol-4-yl)-2-oxopropyl phosphate  (cytosol)
   Genes: 702447.3.3009_9.peg or 702447.3.954_9.peg
   MetaNetX MNXR31722

8. histidinol-phosphatase (HISTP), EC 3.1.3.15
   H2O + L-Histidinol phosphate → L-Histidinol + phosphate  (cytosol)
   Genes: 702447.3.3008_11_8.peg or 702447.3.3981_11.peg or 702447.3.4019_11.peg
   MetaNetX MNXR2969

9. histidinol dehydrogenase (HISTD), EC 1.1.1.23
   H2O + L-Histidinol + 2 NAD+ → 3 H+ + L-histidine + 2 NADH  (cytosol)
   Genes: 702447.3.3010_15.peg
   MetaNetX MNXR2968

10. Histidase (HISD), EC 4.3.1.3
   L-histidine → Ammonium + Urocanate  (cytosol)
   Genes: 702447.3.peg.825
   MetaNetX MNXR83116

11. Urocanase (URCN), EC 4.2.1.49
   H2O + Urocanate → 4-Imidazolone-5-propanoate  (cytosol)
   Genes: 702447.3.peg.821
   KEGG R02914; MetaNetX MNXR105150

12. Imidazolonepropionase (IZPN), EC 3.5.2.7
   4-Imidazolone-5-propanoate + H2O → N-Formimidoyl-L-glutamate + H+  (cytosol)
   Genes: 702447.3.peg.823
   Rhea 23663; KEGG R02288; MetaNetX MNXR100896

13. L-histidinol:NAD+ oxidoreductase (HISTDOX)
   L-Histidinol + NAD+ ⇌ H+ + L-Histidinal + NADH  (cytosol)
   Genes: 702447.3.peg.3010
   MetaNetX MNXR58251

14. L-histidinal:NAD+ oxidoreductase (HISTLOX)
   H2O + L-Histidinal + NAD+ → 2 H+ + L-histidine + NADH  (cytosol)
   Genes: 702447.3.peg.3010
   MetaNetX MNXR59227

Genes: 702447.3.3011_1.peg, 702447.3.peg.825, 702447.3.3010_15.peg, 702447.3.peg.3010, 702447.3.3008_11_8.peg, 702447.3.3981_11.peg, 702447.3.4019_11.peg, 702447.3.3009_9.peg, 702447.3.954_9.peg, 702447.3.4774_7.peg, 702447.3.peg.823, 702447.3.4777_5_4.peg, 702447.3.4775_6.peg, 702447.3.peg.821